Nitrogen metabolism in Ruthenibacterium lactatiformans (metagenomic species pangenome msp_0172)
Subsystem of Gut microbiome atlas model msp_0172, a genome-scale metabolic model of Ruthenibacterium lactatiformans (metagenomic species pangenome msp_0172). It holds 7 reactions.
The model file names no subsystems; reactions are grouped by the subsystem or pathway that their identifiers have in BiGG, VMH, KEGG or MetaCyc, so a group may be only a fragment of its pathway.

1. Carbonic acid hydro-lyase (rxn00102), EC 4.2.1.1
   H+ + H2CO3 <-> H2O + CO2  (cytosol)

2. Ammonia:(acceptor) oxidoreductase (rxn00109), EC 1.7.1.10, 1.7.99.1
   NADH + 2 H+ + Hydroxylamine -> H2O + NAD + NH3  (cytosol)

3. ATP:carbamate phosphotransferase (rxn01016), EC 2.7.2.2
   ADP + Carbamoylphosphate -> ATP + H+ + Carbamate  (cytosol)

4. reduced ferredoxin:dinitrogen oxidoreductase (ATP-hydrolysing) (rxn06874), EC 1.18.6.1
   16 H2O + 16 ATP + N2 + 8 Reducedferredoxin <-> 16 ADP + 16 Phosphate + 2 NH3 + 6 H+ + 8 Oxidizedferredoxin + H2  (cytosol)

5. ammonium-hydroxide:NADP+ oxidoreductase (rxn14028), EC 1.7.1.4
   H2O + 3 NAD + NH4OH -> 3 NADH + 3 H+ + Nitrite  (cytosol)

6. Ammonia:ferredoxin oxidoreductase (rxn05893), EC 1.7.7.1
   8 H+ + Nitrite + 6 Reducedferredoxin -> 2 H2O + NH3 + 6 Oxidizedferredoxin  (cytosol)

7. ethylnitronate:oxygen 2-oxidoreductase (nitrite-forming) (rxn14250), EC 1.13.12.16
   O2 + FMNH2 + Ethylnitronate -> H2O + FMN + Acetaldehyde + Nitrite  (cytosol)